2015_07_28_model (marichards/methanococcus): Coenzyme B12 Biosynthesis
Organism: an organism or community that the file does not name
27 reactions and 19 genes.

reaction | equation | compartment | EC | gene rule | PMID
rxn03492_c0: precorrin-6Y:NADP+ oxidoreductase | NADP + Precorrin_6B <-> H + Precorrin_6A + NADPH | cytosol | 1.3.1.54 | mmp0599 | -
rxn02897_c0: Nicotinate-nucleotide:dimethylbenzimidazole | Dimethylbenzimidazole + Nicotinate_ribonucleotide <-> H + Niacin + alpha-Ribazole_5'-phosphate | cytosol | 2.4.2.21 | mmp0338 | -
rxn03150_c0: alpha-ribazole 5-phosphate phosphatase | H2O + alpha-Ribazole_5'-phosphate -> H + Phosphate + alpha-Ribazole | cytosol | 3.1.3.73 | - | -
rxn04045_c0: sirohydrochlorin cobalt-lyase | Sirohydrochlorin + Co2 + H2 <-> Cobalt-precorrin_2 | cytosol | 4.99.1.3 | mmp0164 | -
rxn04046_c0: S-adenosyl-L-methionine:cobalt-factor-II C20-methyltransferase | S-Adenosyl-L-methionine + Cobalt-precorrin_2 <-> H + S-Adenosyl-homocysteine + Cobalt-precorrin_3 | cytosol | 2.1.1.151 | mmp0319 | -
rxn04047_c0: precorrin-3B C17-methyltransferase | S-Adenosyl-L-methionine + Cobalt-precorrin_3 <-> H + S-Adenosyl-homocysteine + Cobalt-precorrin_4 | cytosol | 2.1.1.131 | mmp0953 | -
rxn04048_c0: cobalt-precorrin-4 methyltransferase | S-Adenosyl-L-methionine + Cobalt-precorrin_4 <-> Cobalt-precorrin_5 + S-Adenosyl-homocysteine | cytosol | 2.1.1.133 | mmp1662 | -
rxn07586_c0: rxn07586 | H2O + Cobalt-precorrin_5 <-> H + Cobalt-precorrin_5B + Acetaldehyde | cytosol | 3.7.1.12 | mmp1591 | -
rxn07587_c0: rxn07587 | Cobalt-precorrin_5B + S-Adenosyl-L-methionine <-> H + S-Adenosyl-homocysteine + Cobalt-precorrin_6 | cytosol | 2.1.1.195 | mmp1203 | -
rxn04050_c0: precorrin-6A reductase | H + NADPH + Cobalt-precorrin_6 <-> NADP + Cobalt-precorrin_6B | cytosol | 1.3.1.54 | mmp0599 | -
rxn07588_c0: rxn07588 | S-Adenosyl-L-methionine + Cobalt-precorrin_6B <-> H + S-Adenosyl-homocysteine + Cobalt-precorrin_7 | cytosol | 2.1.1.-, 2.1.1.132 | mmp1227 | -
rxn07589_c0: rxn07589 | S-Adenosyl-L-methionine + Cobalt-precorrin_7 <-> CO2 + S-Adenosyl-homocysteine + Cobalt-precorrin_8 | cytosol | 2.1.1.196 | mmp1221 | -
rxn04052_c0: precorrin-8X methylmutase | Cobalt-precorrin_8 <-> Cobyrinate | cytosol | 5.4.1.2 | mmp0330 | -
rxn06979_c0: rxn06979 | 2 H2O + 2 ATP + 2 L-Glutamine + Cobyrinate <-> 2 H + 2 Phosphate + 2 ADP + 2 L-Glutamate + Cob(II)yrinate_diamide | cytosol | 6.3.1.- | mmp1478 or mmp1477 or mmp0028 | -
rxn11650_c0: cob(II)yrinic acid-a,c-diamide:FMN oxidoreductase | 2 Cob(II)yrinate_diamide + FMNH2 -> 2 H + FMN + 2 Cob(I)yrinate_diamide | cytosol | 1.16.8.1 | mmp0115 | -
rxn11544_c0: Hydrogenobyrinate  <=> Hydrogenobyrinate a,c diamide | H2O + 2 ATP + 2 L-Glutamine + Hydrogenobyrinate <-> 2 ADP + PPi + 2 L-Glutamate + Hydrogenobyrinate_diamide | cytosol | - | mmp1478 or mmp1477 or mmp0028 | -
rxn02775_c0: S-Adenosyl-L-methionine:precorrin-4 C20-methyltransferase | H + Precorrin_2 + S-Adenosyl-L-methionine <-> S-Adenosyl-homocysteine + Precorrin_3A | cytosol | 2.1.1.130 | mmp0319 | -
rxn03491_c0: S-Adenosyl-L-methionine:1-precorrin-6Y C5,15-methyltransferase | Precorrin_6B + 2 S-Adenosyl-L-methionine <-> 2 H + CO2 + 2 S-Adenosyl-homocysteine + Precorrin_8 | cytosol | 2.1.1.132 | mmp1227 or mmp1221 | -
rxn03514_c0: S-adenosyl-L-methionine:precorrin-4 C11 methyltransferase | S-Adenosyl-L-methionine + Precorrin_4 <-> H + S-Adenosyl-homocysteine + Precorrin_5 | cytosol | 2.1.1.133 | mmp1662 | -
rxn02287_c0: S-Adenosyl-L-methionine:uroporphyrin-III C-methyltransferase | 2 S-Adenosyl-L-methionine + UroporphyrinogenIII <-> 2 H + 2 S-Adenosyl-homocysteine + Precorrin_2 | cytosol | 2.1.1.107 | mmp0966 | -
rxn03513_c0: S-Adenosyl-L-methionine:precorrin-3B C17-methyltransferase | S-Adenosyl-L-methionine + Precorrin_3B <-> 2 H + S-Adenosyl-homocysteine + Precorrin_4 | cytosol | 2.1.1.131 | mmp0953 | -
rxn04385_c0: L-threonine-O-3-phosphate carboxy-lyase | H + L-Threonine_phosphate -> CO2 + R-1-Aminopropan-2-yl_phosphate | cytosol | 4.1.1.81 | mmp0231 | -
rxn05029_c0: ATP:cobinamide Cobeta-adenosyltransferase | ATP + H2 + Cobinamide -> 2 H + Triphosphate + Adenosyl_cobinamide | cytosol | 2.5.1.17 | - | -
rxn03536_c0: Adenosyl cobinamide kinase | ATP + Adenosyl_cobinamide -> H + ADP + Adenosyl_cobinamide_phosphate | cytosol | 2.7.1.156 | - | -
rxn03537_c0: Adenosyl cobinamide phosphate guanyltransferase | H + GTP + Adenosyl_cobinamide_phosphate -> PPi + Adenosylcobinamide-GDP | cytosol | 2.7.7.62 | - | -
rxn05054_c0: adenosylcobyric acid:(R)-1-aminopropan-2-ol ligase (ADP-forming) | H + Phosphate + ADP + Adenosyl_cobinamide -> ATP + Adenosylcobyric_acid + 1-Aminopropan-2-ol | cytosol | 6.3.1.10 | mmp0951 | -
rxn03540_c0: adenosylcobyric acid synthase (glutamine-hydrolysing) | 4 H2O + 4 ATP + 4 L-Glutamine + Adenosyl_cobyrinate_diamide -> 4 H + 4 Phosphate + 4 ADP + 4 L-Glutamate + Adenosylcobyric_acid | cytosol | 6.3.5.10 | mmp1215 | -